. (ModelSEED/MicrobiomeNotebooks): Methane metabolism
Organism: Ruminococcus bromii
9 reactions and 4 genes.
The model file names no subsystems; reactions are grouped by the subsystem or pathway that their identifiers have in BiGG, VMH, KEGG or MetaCyc, so a group may be only a fragment of its pathway.

1. 7-mercaptoheptanoylthreonine synthase
   ATP + L-Threonine + 7-mercaptoheptanoic acid → ADP + Phosphate + H+ + 7-mercaptoheptanoylthreonine  (cytosol)

2. coenzyme b synthatse, EC 2.7.1.-
   7-mercaptoheptanoylthreonine + ATP → ADP + HTP  (cytosol)

3. (2S)-lactyl-2-diphospho-5'-guanosine:7,8-didemethyl-8-hydroxy-5-deazariboflavin lactylphosphotransferase, EC 2.7.8.28
   7,8-didemethyl-8-hydroxy-5-deazariboflavin + lactyl-(2)-diphospho-(5')-guanosine → H+ + GMP + 10-[(2S,3S,4R)-5-{[(1S)-1-carboxylatoethyl phosphonato]oxy}-2,3,4-trihydroxypentyl]-8-hydroxy- 2,4-dioxo-2H,3H,4H,10H-pyrimido[4,5-b]quinolin-3-ide  (cytosol)

4. L-glutamate:coenzyme F420-0 ligase (GDP-forming), EC 6.3.2.31
   10-[(2S,3S,4R)-5-{[(1S)-1-carboxylatoethyl phosphonato]oxy}-2,3,4-trihydroxypentyl]-8-hydroxy- 2,4-dioxo-2H,3H,4H,10H-pyrimido[4,5-b]quinolin-3-ide + L-Glutamate + GTP → Coenzyme F420-1 + Phosphate + GDP + H+  (cytosol)

5. L-glutamate:coenzyme F420-1 ligase (GDP-forming), EC 6.3.2.34
   L-Glutamate + GTP + Coenzyme F420-1 → Phosphate + GDP + H+ + Coenzyme F420  (cytosol)

6. L-glutamate:coenzyme gamma-F420-2 (ADP-forming), EC 6.3.2.32
   Coenzyme F420 + ATP + L-Glutamate → ADP + Phosphate + H+ + 5-O-({[(2S)-1-{[(1S)-1-carboxylato-4-{[(1S)-1-carboxylato-4-{[(1S)-1,3-dicarboxylatopropyl]amino}-4-oxobutyl]amino}-4-oxobutyl]amino}-1-oxopropan-2-yl]oxy}phosphinato)-1-deoxy-1-(8-hydroxy-2,4-dioxo-2H-pyrimido[4,5-b]quinolin-3-id-10(4H)-yl)-D-ribitol  (cytosol)

7. ATP:D-fructose-6-phosphate 1-phosphotransferase, EC 2.7.1.11
   ATP + D-fructose-6-phosphate → ADP + H+ + D-fructose-1,6-bisphosphate  (cytosol)
   Genes: GDHELL_02070 or GDHELL_05600

8. D-Fructose-1,6-bisphosphate 1-phosphohydrolase, EC 3.1.3.11
   H2O + D-fructose-1,6-bisphosphate → Phosphate + D-fructose-6-phosphate  (cytosol)
   Genes: GDHELL_04260

9. D-fructose-1,6-bisphosphate D-glyceraldehyde-3-phosphate-lyase (glycerone-phosphate-forming), EC 4.1.2.13
   D-fructose-1,6-bisphosphate ⇌ Glycerone-phosphate + Glyceraldehyde3-phosphate  (cytosol)
   Genes: GDHELL_06635